One subsystem of Path2Models BMID000000142563, a genome-scale metabolic model of Staphylococcus warneri (strain SG1): 6 reactions and 5 genes.
The model assigns no subsystems; reactions are grouped by the KEGG pathway of their KEGG reaction, so a group may be only a fragment of its pathway. Arrows are two-way because the pipeline did not curate directions.

reaction | equation | compartment | EC | gene rule | PMID
5,10-Methylenetetrahydrofolate:glycine hydroxymethyltransferase | (6R)-5,10-methylenetetrahydrofolate + H2O + glycine ⇌ L-serine + (6S)-5,6,7,8-tetrahydrofolate | intracellular | 2.1.2.1 | A284_03900 or A284_06030 | -
(5-Glutamyl)-peptide:amino-acid 5-glutamyltransferase | H2O + gamma-Glutamyl-beta-cyanoalanine ⇌ H(+) + 3-cyano-L-alaninate + L-glutamate | intracellular | 2.3.2.2 | A284_01830 | -
gamma-Glutamyl-beta-aminopropiononitrile amidohydrolase | H2O + gamma-glutamyl-beta-aminopropiononitrile ⇌ β-aminopropionitrile + L-glutamate | intracellular | 2.3.2.2 | A284_01830 | -
Formamide amidohydrolase | formamide + H2O ⇌ NH4(+) + formate | intracellular | 3.5.1.49 | A284_00305 | -
L-Asparagine amidohydrolase | NH4(+) + L-aspartate(1-) ⇌ L-asparagine zwitterion + H2O | intracellular | 3.5.1.1, 3.5.1.38, 3.5.5.4 | A284_06290 | -
L-aspartate:ammonia ligase (AMP-forming) | H(+) + diphosphate(3-) + AMP + L-asparagine zwitterion ⇌ NH4(+) + ATP + L-aspartate(1-) | intracellular | 6.3.1.1, 6.3.5.4 | A284_06290 | -

Subsystem: Cyanoamino acid metabolism